# De Novo Triacylglycerol Biosynthesis TG(i-24:0/16:0/i-12:0) (SMP0104440, PW105480)

Organism: Mus musculus
Category: Metabolic

## Description
A triglyceride (TG, triacylglycerol, TAG, or triacylglyceride) is an ester derived from glycerol and three fatty acids. Triglycerides are the main constituents of body fat in humans and other animals, as well as vegetable fat. They are also present in the blood to enable the bidirectional transference of adipose fat and blood glucose from the liver, and are a major component of human skin oils (Wikipedia). De novo biosynthesis of triglycerides is also known as the phosphatidic acid pathway, and it is mainly associated with the liver and adipose tissue. All membrane-localized enzymes are coloured dark green in the image. First, dihydroxyacetone phosphate (or glycerone phosphate) from glycolysis is used by the cytosolic enzyme glycerol-3-phosphate dehydrogenase [NAD(+)] to synthesize sn-glycerol 3-phosphate. Second, the mitochondrial outer membrane enzyme glycerol-3-phosphate acyltransferase esterifies an acyl-group to the sn-1 position of sn-glycerol 3-phosphate to form 1-acyl-sn-glycerol 3-phosphate (lysophosphatidic acid or LPA). The next three steps are localized to the endoplasmic reticulum membrane. The enzyme 1-acyl-sn-glycerol-3-phosphate acyltransferase converts LPA into phosphatidic acid (1,2-diacyl-sn-glycerol 3-phosphate) by esterifying an acyl-group to the sn-2 position of the glycerol backbone. Next, magnesium-dependent phosphatidate phosphatase catalyzes the conversion of phosphatidic acid into diacylglycerol. Last, the enzyme diacylglycerol O-acyltransferase synthesizes triacylglycerol from diacylglycerol and a fatty acyl-CoA.

## Proteins
Diacylglycerol O-acyltransferase 1 (Dgat1, Q9Z2A7); Glycerol-3-phosphate acyltransferase 1, mitochondrial (Gpam, Q61586); Phosphatidate phosphatase LPIN1 (Lpin1, Q91ZP3); 1-acyl-sn-glycerol-3-phosphate acyltransferase beta (Agpat2, Q8K3K7); Glycerol-3-phosphate dehydrogenase [NAD(+)], cytoplasmic (Gpd1, P13707)

## Metabolites
Coenzyme A; DG(i-24:0/16:0/0:0); Dihydroxyacetone phosphate; Glycerol 3-phosphate; Hydrogen Ion; Isododecanoyl-CoA; Isotetracosanoyl-CoA; LPA(i-24:0/0:0); NAD; NADH; PA(i-24:0/16:0); Palmityl-CoA; Phosphate; TG(i-24:0/16:0/i-12:0); Water

## Reactions
1. NADH + Dihydroxyacetone phosphate + Hydrogen Ion => NAD + Glycerol 3-phosphate; catalyst: Glycerol-3-phosphate dehydrogenase [NAD(+)], cytoplasmic (Gpd1)
2. Isotetracosanoyl-CoA + Glycerol 3-phosphate => Coenzyme A + LPA(i-24:0/0:0); catalyst: Glycerol-3-phosphate acyltransferase 1, mitochondrial (Gpam)
3. Transport: LPA(i-24:0/0:0) [Mitochondrial Outer Membrane] => LPA(i-24:0/0:0) [Endoplasmic Reticulum Membrane]
4. Palmityl-CoA + LPA(i-24:0/0:0) => Coenzyme A + PA(i-24:0/16:0); catalyst: 1-acyl-sn-glycerol-3-phosphate acyltransferase beta (Agpat2)
5. PA(i-24:0/16:0) + Water => DG(i-24:0/16:0/0:0) + Phosphate; catalyst: Phosphatidate phosphatase LPIN1 (Lpin1)
6. Isododecanoyl-CoA + DG(i-24:0/16:0/0:0) => Coenzyme A + TG(i-24:0/16:0/i-12:0); catalyst: Diacylglycerol O-acyltransferase 1 (Dgat1)

## Linked pathways
Glycolysis via Dihydroxyacetone phosphate